phytyl diphosphate biosynthesis in Corynebacterium freiburgense DSM 45254
Subsystem of 1121360.3 (emmamglass/ProbioticsAndWomensHealth), a genome-scale metabolic model of Corynebacterium freiburgense DSM 45254. It holds 3 reactions and 1 gene.
The model file names no subsystems; reactions are grouped by the subsystem or pathway that their identifiers have in BiGG, VMH, KEGG or MetaCyc, so a group may be only a fragment of its pathway.
The model names genes by KEGG entries, such as hha:Hhal_1602. These are probably homologs, not this organism's own genes.

1. RXN-7658 (rxn24354_c), EC 1.3.1.-
   NADPH + H+ + Geranylgeranyl diphosphate <=> Dihydrogeranylgeranyl diphosphate + NADP  (cytosol)
   Genes: hha:Hhal_1602

2. RXN-7659 (rxn24355_c), EC 1.3.1.-
   NADPH + H+ + Dihydrogeranylgeranyl diphosphate <=> NADP + Tetrahydrogeranylgeranyl diphosphate  (cytosol)
   Genes: hha:Hhal_1602

3. RXN-7660 (rxn24356_c), EC 1.3.1.-
   Tetrahydrogeranylgeranyl diphosphate + NADPH + H+ <=> NADP + Phytyl diphosphate  (cytosol)
   Genes: hha:Hhal_1602